1465490.0 (lanl/friendlyNets): Peptidoglycan biosynthesis
Organism: Parafilimonas terrae
4 reactions and 3 genes.
The model file names no subsystems; reactions are grouped by the subsystem or pathway that their identifiers have in BiGG, VMH, KEGG or MetaCyc, so a group may be only a fragment of its pathway.

1. Undecaprenyl-diphosphate phosphohydrolase (rxn03901_c0), EC 3.6.1.27
   H2O + Bactoprenyl diphosphate => Phosphate + 2 H+ + Undecaprenylphosphate  (cytosol)
   Genes: MBE7204637.1

2. UDPMurAc(oyl-L-Ala-D-gamma-Glu-L-Lys-D-Ala-D-Ala):undecaprenyl-phosphate phospho-N-acetylmuramoyl-pentapeptide-transferase (rxn03903_c0), EC 2.7.8.13
   Undecaprenylphosphate + UDPMurAc(oyl-L-Ala-D-gamma-Glu-L-Lys-D-Ala-D-Ala) <=> UMP + MurAc(oyl-L-Ala-D-gamma-Glu-L-Lys-D-Ala-D-Ala)-diphospho- undecaprenol  (cytosol)
   Genes: MBE7203513.1 or MBE7200315.1

3. UDP-N-acetylmuramoyl-L-alanyl-gamma-D-glutamyl-meso-2,6-diaminopimeloyl-D-alanyl-D-alanine:undecaprenyl-phosphate phospho-N-acetylmuramoyl-pentapeptide-transferase (rxn03904_c0), EC 2.7.8.13
   UDP-N-acetylmuramoyl-L-alanyl-D-glutamyl-6-carboxy-L-lysyl-D-alanyl- D-alanine + Undecaprenylphosphate <=> Undecaprenyl-diphospho-N-acetylmuramoyl-L-alanyl-D-glutamyl-meso-2-6-diaminopimeloyl-D-alanyl-D-alanine + UMP  (cytosol)
   Genes: MBE7203513.1 or MBE7200315.1

4. UDP-N-acetyl-D-glucosamine:undecaprenyl-diphospho-N-acetylmuramoyl-L-alanyl-gamma-D-glutamyl-meso-2,6-diaminopimeloyl-D-alanyl-D-alanine 4-beta-N-acetylglucosaminlytransferase (rxn03408_c0), EC 2.4.1.227
   UDP-N-acetylglucosamine + Undecaprenyl-diphospho-N-acetylmuramoyl-L-alanyl-D-glutamyl-meso-2-6-diaminopimeloyl-D-alanyl-D-alanine => UDP + Undecaprenyl-diphospho-N-acetylmuramoyl--N-acetylglucosamine-L-ala-D-glu-meso-2-6-diaminopimeloyl-D-ala-D-ala  (cytosol)

Genes: MBE7203513.1, MBE7200315.1, MBE7204637.1